# Cardiolipin Biosynthesis CL(a-13:0/a-25:0/i-15:0/i-13:0) (SMP0045103, PW046007)

Organism: Homo sapiens
Category: Disease

## Summary
Cardiolipin (CL) is an important component of the inner mitochondrial membrane where it constitutes about 20% of the total lipid composition. It is essential for the optimal function of numerous enzymes that are involved in mitochondrial energy metabolism. (Wikipedia) Cardiolipin biosynthesis occurs mainly in the mitochondria, but there also exists an alternative synthesis route for CDP-diacylglycerol that takes place in the endoplasmic reticulum. This second route may supplement this pathway. All membrane-localized enzymes are coloured dark green in the image. First, dihydroxyacetone phosphate (or glycerone phosphate) from glycolysis is used by the cytosolic enzyme glycerol-3-phosphate dehydrogenase [NAD(+)] to synthesize sn-glycerol 3-phosphate. Second, the mitochondrial outer membrane enzyme glycerol-3-phosphate acyltransferase esterifies an acyl-group to the sn-1 position of sn-glycerol 3-phosphate to form 1-acyl-sn-glycerol 3-phosphate (lysophosphatidic acid or LPA). Third, the enzyme 1-acyl-sn-glycerol-3-phosphate acyltransferase converts LPA into phosphatidic acid (PA or 1,2-diacyl-sn-glycerol 3-phosphate) by esterifying an acyl-group to the sn-2 position of the glycerol backbone. PA is then transferred to the inner mitochondrial membrane to continue cardiolipin synthesis. Fourth, magnesium-dependent phosphatidate cytidylyltransferase catalyzes the conversion of PA into CDP-diacylglycerol. Fifth, CDP-diacylglycerol--glycerol-3-phosphate 3-phosphatidyltransferase synthesizes phosphatidylglycerophosphate (PGP). Sixth, phosphatidylglycerophosphatase and protein-tyrosine phosphatase dephosphorylates PGP to form phosphatidylglycerol (PG). Last, cardiolipin synthase catalyzes the synthesis of cardiolipin by transferring a phosphatidyl group from a second CDP-diacylglycerol to PG. It requires a divalent metal cation cofactor. Newly synthesized cardiolipins undergo remodeling, a process carried out by the enzyme tafazzin. A mutated tafazzin gene disrupts this post-synthetic remodeling and causes Barth syndrome (BTHS), an X-linked human disease (PMID: 16973164). BTHS patients seem to lack acyl specificity and consequently, many potential cardiolipin species can exist (PMID: 16226238).

## Steps
1. NADH + Dihydroxyacetone phosphate + Hydrogen Ion => NAD + Glycerol 3-phosphate; catalysed by Glycerol-3-phosphate dehydrogenase [NAD(+)], cytoplasmic (GPD1)
2. Anteisotridecanoyl-CoA + Glycerol 3-phosphate => Coenzyme A + LPA(a-13:0/0:0); catalysed by Glycerol-3-phosphate acyltransferase 1, mitochondrial (GPAM)
3. Anteisopentacosanoyl-CoA + LPA(a-13:0/0:0) => Coenzyme A + PA(a-13:0/a-25:0); catalysed by 1-acyl-sn-glycerol-3-phosphate acyltransferase epsilon (AGPAT5)
4. Cytidine triphosphate + PA(a-13:0/a-25:0) => CDP-DG(a-13:0/a-25:0) + Pyrophosphate; catalysed by Phosphatidate cytidylyltransferase 2 (CDS2); EC 2.7.7.41
5. CDP-DG(a-13:0/a-25:0) + Glycerol 3-phosphate => PGP(a-13:0/a-25:0) + Cytidine monophosphate; catalysed by CDP-diacylglycerol--glycerol-3-phosphate 3-phosphatidyltransferase, mitochondrial (PGS1); EC 2.7.8.5
6. PGP(a-13:0/a-25:0) + Water => PG(a-13:0/a-25:0) + Phosphate; catalysed by Phosphatidylglycerophosphatase and protein-tyrosine phosphatase 1 (PTPMT1)
7. PG(a-13:0/a-25:0) + CDP-DG(i-15:0/i-13:0) => Cytidine monophosphate + CL(a-13:0/a-25:0/i-15:0/i-13:0); catalysed by Cardiolipin synthase (CRLS1)

## Linked pathways
Glycolysis via Dihydroxyacetone phosphate

## Proteins
Phosphatidate cytidylyltransferase 2 (CDS2, O95674); Cardiolipin synthase (CRLS1, Q9UJA2); CDP-diacylglycerol--glycerol-3-phosphate 3-phosphatidyltransferase, mitochondrial (PGS1, Q32NB8); Glycerol-3-phosphate acyltransferase 1, mitochondrial (GPAM, Q9HCL2); Glycerol-3-phosphate dehydrogenase [NAD(+)], cytoplasmic (GPD1, P21695); Phosphatidylglycerophosphatase and protein-tyrosine phosphatase 1 (PTPMT1, Q8WUK0); 1-acyl-sn-glycerol-3-phosphate acyltransferase epsilon (AGPAT5, Q9NUQ2)

## Metabolites
Anteisopentacosanoyl-CoA; Anteisotridecanoyl-CoA; CDP-DG(a-13:0/a-25:0); CDP-DG(i-15:0/i-13:0); CL(a-13:0/a-25:0/i-15:0/i-13:0); Coenzyme A; Cytidine monophosphate; Cytidine triphosphate; Dihydroxyacetone phosphate; Glycerol 3-phosphate; Hydrogen Ion; LPA(a-13:0/0:0); NAD; NADH; PA(a-13:0/a-25:0); PG(a-13:0/a-25:0); PGP(a-13:0/a-25:0); Phosphate; Pyrophosphate; Water

## References
PMID 16678169, PMID 21173190, PMID 22409430, PMID 18238778, PMID 16460752, PMID 24549054, PMID 7772607, PMID 14702039, PMID 17974005